Cardiolipin Biosynthesis CL(i-12:0/i-15:0/a-13:0/i-12:0) (SMP0052056, PW052964)

Organism: Homo sapiens
Category: Metabolite Pathway / Disease

Description:
Cardiolipin (CL) is an important component of the inner mitochondrial membrane where it constitutes about 20% of the total lipid composition. It is essential for the optimal function of numerous enzymes that are involved in mitochondrial energy metabolism. (Wikipedia) Cardiolipin biosynthesis occurs mainly in the mitochondria, but there also exists an alternative synthesis route for CDP-diacylglycerol that takes place in the endoplasmic reticulum. This second route may supplement this pathway. All membrane-localized enzymes are coloured dark green in the image. First, dihydroxyacetone phosphate (or glycerone phosphate) from glycolysis is used by the cytosolic enzyme glycerol-3-phosphate dehydrogenase [NAD(+)] to synthesize sn-glycerol 3-phosphate. Second, the mitochondrial outer membrane enzyme glycerol-3-phosphate acyltransferase esterifies an acyl-group to the sn-1 position of sn-glycerol 3-phosphate to form 1-acyl-sn-glycerol 3-phosphate (lysophosphatidic acid or LPA). Third, the enzyme 1-acyl-sn-glycerol-3-phosphate acyltransferase converts LPA into phosphatidic acid (PA or 1,2-diacyl-sn-glycerol 3-phosphate) by esterifying an acyl-group to the sn-2 position of the glycerol backbone. PA is then transferred to the inner mitochondrial membrane to continue cardiolipin synthesis. Fourth, magnesium-dependent phosphatidate cytidylyltransferase catalyzes the conversion of PA into CDP-diacylglycerol. Fifth, CDP-diacylglycerol--glycerol-3-phosphate 3-phosphatidyltransferase synthesizes phosphatidylglycerophosphate (PGP). Sixth, phosphatidylglycerophosphatase and protein-tyrosine phosphatase dephosphorylates PGP to form phosphatidylglycerol (PG). Last, cardiolipin synthase catalyzes the synthesis of cardiolipin by transferring a phosphatidyl group from a second CDP-diacylglycerol to PG. It requires a divalent metal cation cofactor. Newly synthesized cardiolipins undergo remodeling, a process carried out by the enzyme tafazzin. A mutated tafazzin gene disrupts this post-synthetic remodeling and causes Barth syndrome (BTHS), an X-linked human disease (PMID: 16973164). BTHS patients seem to lack acyl specificity and consequently, many potential cardiolipin species can exist (PMID: 16226238).

Proteins:
Phosphatidate cytidylyltransferase 2 (CDS2, O95674); Cardiolipin synthase (CRLS1, Q9UJA2); CDP-diacylglycerol--glycerol-3-phosphate 3-phosphatidyltransferase, mitochondrial (PGS1, Q32NB8); Glycerol-3-phosphate acyltransferase 1, mitochondrial (GPAM, Q9HCL2); Glycerol-3-phosphate dehydrogenase [NAD(+)], cytoplasmic (GPD1, P21695); Phosphatidylglycerophosphatase and protein-tyrosine phosphatase 1 (PTPMT1, Q8WUK0); 1-acyl-sn-glycerol-3-phosphate acyltransferase epsilon (AGPAT5, Q9NUQ2)

Metabolites:
CDP-DG(a-13:0/i-12:0); CDP-DG(i-12:0/i-15:0); CL(i-12:0/i-15:0/a-13:0/i-12:0); Coenzyme A; Cytidine monophosphate; Cytidine triphosphate; Dihydroxyacetone phosphate; Glycerol 3-phosphate; Hydrogen Ion; Isododecanoyl-CoA; Isopentadecanoyl-CoA; LPA(i-12:0/0:0); NAD; NADH; PA(i-12:0/i-15:0); PG(i-12:0/i-15:0); PGP(i-12:0/i-15:0); Phosphate; Pyrophosphate; Water

Steps:
1. NADH + Dihydroxyacetone phosphate + Hydrogen Ion => NAD + Glycerol 3-phosphate; catalyst: Glycerol-3-phosphate dehydrogenase [NAD(+)], cytoplasmic (GPD1)
2. Isododecanoyl-CoA + Glycerol 3-phosphate => Coenzyme A + LPA(i-12:0/0:0); catalyst: Glycerol-3-phosphate acyltransferase 1, mitochondrial (GPAM)
3. LPA(i-12:0/0:0) + Isopentadecanoyl-CoA => Coenzyme A + PA(i-12:0/i-15:0); catalyst: 1-acyl-sn-glycerol-3-phosphate acyltransferase epsilon (AGPAT5)
4. Cytidine triphosphate + PA(i-12:0/i-15:0) => Pyrophosphate + CDP-DG(i-12:0/i-15:0); catalyst: Phosphatidate cytidylyltransferase 2 (CDS2); EC 2.7.7.41
5. Glycerol 3-phosphate + CDP-DG(i-12:0/i-15:0) => PGP(i-12:0/i-15:0) + Cytidine monophosphate; catalyst: CDP-diacylglycerol--glycerol-3-phosphate 3-phosphatidyltransferase, mitochondrial (PGS1); EC 2.7.8.5
6. PGP(i-12:0/i-15:0) + Water => PG(i-12:0/i-15:0) + Phosphate; catalyst: Phosphatidylglycerophosphatase and protein-tyrosine phosphatase 1 (PTPMT1)
7. CDP-DG(a-13:0/i-12:0) + PG(i-12:0/i-15:0) => Cytidine monophosphate + CL(i-12:0/i-15:0/a-13:0/i-12:0); catalyst: Cardiolipin synthase (CRLS1)

Linked pathways:
Glycolysis via Dihydroxyacetone phosphate

References:
PMID 16678169, PMID 21173190, PMID 22409430, PMID 18238778, PMID 16460752, PMID 24549054, PMID 7772607, PMID 14702039, PMID 17974005